Phenylalanine, tyrosine and tryptophan biosynthesis in Chlamydomonas reinhardtii
Subsystem of creinhardtii (AuReMe/aureme_docker), a genome-scale metabolic model of Chlamydomonas reinhardtii. It holds 38 reactions and 32 genes.

1. L-Phenylalanine:2-oxoglutarate aminotransferase, mitochondria
   Phenylpyruvate + L-Glutamate ⇌ L-Phenylalanine + 2-Oxoglutarate  (mitochondria)
   Genes: Cre16.g672385.t1.1 or Cre02.g097900.t1.2 or Cre09.g387726.t1.1 or Cre06.g257950.t1.2

2. tyrosine transaminase, mitochondria
   3-(4-Hydroxyphenyl)pyruvate + L-Glutamate ⇌ L-Tyrosine + 2-Oxoglutarate  (mitochondria)
   Genes: Cre16.g672385.t1.1 or Cre02.g097900.t1.2 or Cre09.g387726.t1.1 or Cre06.g257950.t1.2

3. phenylalanine---tRNA ligase
   ATP + L-Phenylalanine + tRNA(Phe) → AMP + Diphosphate + L-Phenylalanyl-tRNA(Phe) + H+  (mitochondria)
   Genes: Cre02.g079600.t1.2 or Cre09.g389430.t1.1 or Cre13.g603900.t1.2

4. tyrosine transaminase, EC 2.6.1.1, 2.6.1.5, 2.6.1.57
   3-(4-Hydroxyphenyl)pyruvate + L-Glutamate ⇌ L-Tyrosine + 2-Oxoglutarate  (cytosol)
   Genes: Cre16.g672385.t1.1 or Cre02.g097900.t1.2 or Cre09.g387726.t1.1

5. L-Phenylalanine:2-oxoglutarate aminotransferase
   Phenylpyruvate + L-Glutamate ⇌ L-Phenylalanine + 2-Oxoglutarate  (cytosol)
   Genes: Cre16.g672385.t1.1 or Cre02.g097900.t1.2 or Cre09.g387726.t1.1 or Cre02.g147302.t1.1

6. phenylalanine---tRNA ligase
   ATP + L-Phenylalanine + tRNA(Phe) → AMP + Diphosphate + L-Phenylalanyl-tRNA(Phe) + H+  (cytosol)
   Genes: Cre09.g389430.t1.1 or Cre13.g603900.t1.2

7. Phenylalanine-tRNA aminoacylhydrolase
   L-Phenylalanyl-tRNA(Phe) + H2O → L-Phenylalanine + tRNA(Phe)  (cytosol)
   Genes: Cre17.g747297.t1.1 or Cre02.g076600.t1.2

8. tyrosine---tRNA ligase
   ATP + L-Tyrosine + tRNA(Tyr) → AMP + Diphosphate + L-Tyrosyl-tRNA(Tyr) + H+  (cytosol)
   Genes: Cre03.g145727.t1.1 or Cre13.g606050.t1.2

9. tyrosine-tRNA aminoacylhydrolase
   L-Tyrosyl-tRNA(Tyr) + H2O → L-Tyrosine + tRNA(Tyr)  (cytosol)
   Genes: Cre17.g747297.t1.1 or Cre02.g076600.t1.2

10. 3-deoxy-7-phosphoheptulonate synthase, EC 2.5.1.54
   Phosphoenolpyruvate + D-Erythrose 4-phosphate + H2O → 2-Dehydro-3-deoxy-D-arabino-heptonate 7-phosphate + Phosphate  (chloroplast)
   Genes: Cre17.g726750.t1.2

11. 3-dehydroquinate synthase, EC 4.2.3.4
   2-Dehydro-3-deoxy-D-arabino-heptonate 7-phosphate → 3-Dehydroquinate + Phosphate  (chloroplast)
   Genes: Cre08.g368950.t1.2

12. 3-deydroquinate dehydratase, EC 4.2.1.10
   3-Dehydroquinate ⇌ 3-Dehydroshikimate + H2O  (chloroplast)
   Genes: Cre08.g380201.t1.1

13. Shikimate dehydrogenase, EC 1.1.1.25, 1.1.1.282
   3-Dehydroshikimate + NADPH + H+ ⇌ Shikimate + NADP+  (chloroplast)
   Genes: Cre08.g380201.t1.1

14. Shikimate kinase, EC 2.7.1.71
   ATP + Shikimate → ADP + Shikimate 5-phosphate + H+  (chloroplast)
   Genes: Cre10.g436350.t1.1 or Cre16.g659850.t1.2

15. 3-phosphoshikimate 1-carboxyvinyltransferase, EC 2.5.1.19
   Phosphoenolpyruvate + Shikimate 5-phosphate ⇌ Phosphate + 5-O-(1-Carboxyvinyl)-3-phosphoshikimate  (chloroplast)
   Genes: Cre03.g181300.t1.2

16. Chorismate synthase, EC 4.2.3.5
   5-O-(1-Carboxyvinyl)-3-phosphoshikimate → chorismate + Phosphate  (chloroplast)
   Genes: Cre03.g145747.t1.1

17. Chorismate mutase, EC 5.4.99.5
   chorismate ⇌ Prephenate  (chloroplast)
   Genes: Cre03.g155200.t1.1

18. Prephenate:NAD+ oxidoreductase(decarboxylating)
   Prephenate + NAD+ → 3-(4-Hydroxyphenyl)pyruvate + CO2 + NADH  (chloroplast)

19. tyrosine transaminase, chloroplast, EC 2.6.1.1, 2.6.1.5, 2.6.1.57
   3-(4-Hydroxyphenyl)pyruvate + L-Glutamate ⇌ L-Tyrosine + 2-Oxoglutarate  (chloroplast)
   Genes: Cre16.g672385.t1.1 or Cre02.g097900.t1.2 or Cre09.g387726.t1.1

20. L-Phenylalanine:2-oxoglutarate aminotransferase, chloroplast, EC 2.6.1.1, 2.6.1.5, 2.6.1.57
   Phenylpyruvate + L-Glutamate ⇌ L-Phenylalanine + 2-Oxoglutarate  (chloroplast)
   Genes: Cre16.g672385.t1.1 or Cre02.g097900.t1.2 or Cre09.g387726.t1.1 or Cre02.g147302.t1.1

21. L-arogenate:2-oxoglutarate aminotransferase
   Prephenate + L-Glutamate → L-Arogenate + 2-Oxoglutarate + H+  (chloroplast)
   Genes: Cre02.g147302.t1.1

22. L-arogenate:NADP+ oxidoreductase
   L-Arogenate + NADP+ + H+ → L-Tyrosine + CO2 + NADPH  (chloroplast)
   Genes: Cre06.g278350.t1.1

23. L-arogenate hydro-lyase (decarboxylating; L-phenylalanine-forming)
   L-Arogenate + 2 H+ → L-Phenylalanine + H2O + CO2  (chloroplast)
   Genes: Cre06.g261800.t1.2

24. L-arogenate:2-oxaloacetate aminotransferase
   Prephenate + L-Aspartate → L-Arogenate + Oxaloacetate + H+  (chloroplast)
   Genes: Cre02.g147302.t1.1

25. Anthrnailate synthase, EC 4.1.3.27
   chorismate + L-Glutamine → Anthranilate + Pyruvate + L-Glutamate + H+  (chloroplast)
   Genes: (Cre03.g181400.t1.1 or Cre06.g306601.t1.1) and Cre14.g620300.t1.2

26. N-(5-Phospho-D-ribosyl)anthranilate:pyrophosphate phosphoribosyl-transferase, EC 2.4.2.18
   Anthranilate + 5-Phospho-alpha-D-ribose 1-diphosphate → N-(5-Phospho-D-ribosyl)anthranilate + Diphosphate + H+  (chloroplast)
   Genes: Cre10.g429150.t1.2

27. phosphoribosylanthranilate isomerase, EC 5.3.1.24
   N-(5-Phospho-D-ribosyl)anthranilate ⇌ 1-(2-Carboxyphenylamino)-1-deoxy-D-ribulose 5-phosphate  (chloroplast)
   Genes: Cre12.g519000.t1.1

28. indole-3-glycerol-phosphate synthase, EC 4.1.1.48
   1-(2-Carboxyphenylamino)-1-deoxy-D-ribulose 5-phosphate + H+ → C'-(3-Indolyl)-glycerol 3-phosphate + CO2 + H2O  (chloroplast)
   Genes: Cre13.g602350.t1.2

29. D-glyceraldehyde-3-phosphate lyase, EC 4.1.2.8, 4.2.1.20
   C'-(3-Indolyl)-glycerol 3-phosphate → Indole + D-glyceraldehyde 3-phosphate  (chloroplast)
   Genes: Cre12.g528700.t1.2 and Cre03.g161400.t1.2

30. L-serine hydro-lyase (adding indole; L-tryptophan-forming), chloroplast, EC 4.2.1.122, 4.2.1.20
   L-Serine + Indole → L-Tryptophan + H2O  (chloroplast)
   Genes: Cre12.g528700.t1.2 and Cre03.g161400.t1.2

31. L-serine hydrolyase, EC 4.2.1.20
   L-Serine + C'-(3-Indolyl)-glycerol 3-phosphate → L-Tryptophan + D-glyceraldehyde 3-phosphate + H2O  (chloroplast)
   Genes: Cre12.g528700.t1.2 and Cre03.g161400.t1.2

32. Anthranilate synthase, ammonia, EC 4.1.3.27
   chorismate + Ammonium → Anthranilate + Pyruvate + H2O + H+  (chloroplast)
   Genes: (Cre03.g181400.t1.1 or Cre06.g306601.t1.1) and Cre14.g620300.t1.2

33. Prephenate dehydratase
   Prephenate + H+ → Phenylpyruvate + H2O + CO2  (cytosol)
   Genes: Cre06.g261800.t1.2

34. L-arogenate:2-oxoglutarate aminotransferase
   Prephenate + L-Glutamate → L-Arogenate + 2-Oxoglutarate + H+  (cytosol)
   Genes: Cre02.g147302.t1.1

35. L-arogenate hydro-lyase (decarboxylating; L-phenylalanine-forming)
   L-Arogenate + 2 H+ → L-Phenylalanine + H2O + CO2  (cytosol)
   Genes: Cre06.g261800.t1.2

36. L-arogenate:2-oxaloacetate aminotransferase
   Prephenate + L-Aspartate → L-Arogenate + Oxaloacetate + H+  (cytosol)
   Genes: Cre02.g147302.t1.1

37. tryptophan---tRNA ligase
   ATP + L-Tryptophan + tRNA(Trp) → AMP + Diphosphate + L-Tryptophanyl-tRNA(Trp) + H+  (cytosol)
   Genes: Cre12.g522350.t1.2 or Cre05.g238322.t1.1

38. tryptophan-tRNA aminoacylhydrolase
   L-Tryptophanyl-tRNA(Trp) + H2O → L-Tryptophan + tRNA(Trp)  (cytosol)
   Genes: Cre17.g747297.t1.1 or Cre02.g076600.t1.2